DatasetS2_GS_v3 (QCSB/FEM_GEM): Glycolysis / Gluconeogenesis
Organism: Geobacter sulfurreducens PCA
17 reactions and 24 genes.
The model file names no subsystems; reactions are grouped by the subsystem or pathway that their identifiers have in BiGG, VMH, KEGG or MetaCyc, so a group may be only a fragment of its pathway.

1. part of glycine-cleavage complex, EC 1.8.1.4
   Nicotinamide adenine dinucleotide + Dihydrolipolprotein -> H+ + Nicotinamide adenine dinucleotide - reduced + Lipoylprotein  (cytosol)
   Genes: GSU2588 or GSU1315 or GSU2446

2. hexokinase (D-glucose:ATP), EC 2.7.1.1, 2.7.1.2
   ATP + D-Glucose -> H+ + ADP + D-Glucose 6-phosphate  (cytosol)
   Genes: GSU1702

3. glucose-6-phosphate isomerase, EC 5.3.1.9
   D-Glucose 6-phosphate <-> D-Fructose 6-phosphate  (cytosol)
   Genes: GSU1311

4. phosphofructokinase, EC 2.7.1.11
   ATP + D-Fructose 6-phosphate -> H+ + ADP + D-Fructose 1,6-bisphosphate  (cytosol)
   Genes: GSU1703 or GSU2068

5. fructose-bisphosphate aldolase, EC 4.1.2.13
   D-Fructose 1,6-bisphosphate <-> Dihydroxyacetone phosphate + Glyceraldehyde 3-phosphate  (cytosol)
   Genes: GSU1245

6. triose-phosphate isomerase, EC 5.3.1.1
   Dihydroxyacetone phosphate <-> Glyceraldehyde 3-phosphate  (cytosol)
   Genes: GSU1628

7. glyceraldehyde-3-phosphate dehydrogenase (NAD), EC 1.2.1.12, 1.2.1.59
   Phosphate + Nicotinamide adenine dinucleotide + Glyceraldehyde 3-phosphate <-> H+ + Nicotinamide adenine dinucleotide - reduced + 3-Phospho-D-glyceroyl phosphate  (cytosol)
   Genes: GSU1629

8. phosphoglycerate kinase, EC 2.7.2.3
   ADP + 3-Phospho-D-glyceroyl phosphate <-> ATP + 3-Phospho-D-glycerate  (cytosol)
   Genes: GSU1628

9. phosphoglycerate mutase, EC 5.4.2.1, 5.4.2.11, 5.4.2.12
   3-Phospho-D-glycerate <-> D-Glycerate 2-phosphate  (cytosol)
   Genes: GSU1612 or GSU3207

10. enolase, EC 4.2.1.11
   D-Glycerate 2-phosphate <-> H2O + Phosphoenolpyruvate  (cytosol)
   Genes: GSU2286

11. pyruvate kinase, EC 2.7.1.40
   H+ + ADP + Phosphoenolpyruvate -> ATP + Pyruvate  (cytosol)
   Genes: GSU3331

12. pyruvate dehydrogenase, EC 1.2.1, 1.2.1.51, 1.2.4.1
   Coenzyme A + Pyruvate + Nicotinamide adenine dinucleotide -> CO2 + Acetyl-CoA + Nicotinamide adenine dinucleotide - reduced  (cytosol)
   Genes: GSU2588 or GSU1315 or GSU2446 or GSU2654 or GSU2655 or GSU2436 or GSU2443 or GSU2656 or GSU2435

13. phosphoenolpyruvate synthase, EC 2.7.9.2
   H2O + ATP + Pyruvate -> 2 H+ + AMP + Phosphate + Phosphoenolpyruvate  (cytosol)
   Genes: GSU0803

14. fructose-bisphosphatase, EC 3.1.3.11
   H2O + D-Fructose 1,6-bisphosphate -> Phosphate + D-Fructose 6-phosphate  (cytosol)
   Genes: GSU1651

15. glycogen phosphorylase
   Phosphate + Glycogen -> D-Glucose 1-phosphate  (cytosol)

16. glucose-1-phosphate adenylyltransferase, EC 2.7.7.27
   H+ + ATP + D-Glucose 1-phosphate -> Diphosphate + ADPglucose  (cytosol)

17. glycogen synthase (ADPGlc), EC 2.4.1.21
   ADPglucose -> H+ + ADP + Glycogen  (cytosol)
   Genes: GSU1023 or GSU3257

Genes: GSU2286, GSU1245, GSU1629, GSU1311, GSU1628, GSU1612, GSU3207, GSU1651, GSU2588, GSU1315, GSU2446, GSU1023, GSU3257, GSU1702, GSU2654, GSU2655, GSU2436, GSU2443, GSU2656, GSU2435, GSU1703, GSU2068, GSU0803, GSU3331